A KEGG organism pathway
Organism: Exiguobacterium sp. N4-1P (Prokaryotes > Bacteria > Bacilli > Exiguobacterium)
Genes are placed on KEGG's reference pathway by orthology. The organism may not use every step.
Only part of this genome's gene assignments is listed here.

Reactions
[Dihydrolipoyllysine-residue (2-methylpropanoyl)transferase] S-(3-methylbutanoyl)dihydrolipoyllysine => 3-Methylbutanoyl-CoA + Enzyme N6-(dihydrolipoyl)lysine. 3-Methylbutanoyl-CoA + Enzyme N6-(dihydrolipoyl)lysine <=> CoA + [Dihydrolipoyllysine-residue (2-methylpropanoyl)transferase] S-(3-methylbutanoyl)dihydrolipoyllysine (R04097, EC 2.3.1.168). Catalysed by 2-oxoisovalerate dehydrogenase E2 component (dihydrolipoyl transacylase): A0126_04665.
[Dihydrolipoyllysine-residue (2-methylpropanoyl)transferase] S-(2-methylbutanoyl)dihydrolipoyllysine => (S)-2-Methylbutanoyl-CoA + Enzyme N6-(dihydrolipoyl)lysine. (S)-2-Methylbutanoyl-CoA + Enzyme N6-(dihydrolipoyl)lysine <=> CoA + [Dihydrolipoyllysine-residue (2-methylpropanoyl)transferase] S-(2-methylbutanoyl)dihydrolipoyllysine (R03174, EC 2.3.1.168). Catalysed by 2-oxoisovalerate dehydrogenase E2 component (dihydrolipoyl transacylase): A0126_04665.
[Dihydrolipoyllysine-residue (2-methylpropanoyl)transferase] S-(2-methylpropanoyl)dihydrolipoyllysine => 2-Methylpropanoyl-CoA + Enzyme N6-(dihydrolipoyl)lysine. 2-Methylpropanoyl-CoA + Enzyme N6-(dihydrolipoyl)lysine <=> CoA + [Dihydrolipoyllysine-residue (2-methylpropanoyl)transferase] S-(2-methylpropanoyl)dihydrolipoyllysine (R02662, EC 2.3.1.168). Catalysed by 2-oxoisovalerate dehydrogenase E2 component (dihydrolipoyl transacylase): A0126_04665.

This pathway is Valine, leucine and isoleucine degradation - Exiguobacterium sp. N4-1P.
KEGG pathway exi00280
Class: Metabolism > Amino acid metabolism
